Propanoate metabolism in an organism or community that the file does not name
Subsystem of cleanWorkspace (franciscozorrilla/Chalmers-iGEM2018), a genome-scale metabolic model of an organism or community that the file does not name. It holds 10 reactions.

1. HMR_0153, EC 3.1.2.2, 6.2.1.1, 6.2.1.17
   AMP + PPi + propanoyl-CoA <-> ATP + CoA + propanoate  (system)

2. HMR_4459, EC 6.2.1.1, 6.2.1.17
   ATP + propanoate <-> PPi + propinol adenylate  (system)

3. HMR_4331, EC 6.2.1.1, 6.2.1.17
   AMP + propanoyl-CoA <-> CoA + propinol adenylate  (system)

4. HMR_3212, EC 1.3.99.3
   FAD + propanoyl-CoA <-> acrylyl-CoA + FADH2  (system)

5. HMR_4105, EC 4.1.1.9
   malonyl-CoA -> acetyl-CoA + CO2  (system)

6. 3-Oxopropionyl Coenzyme A:NAD+ Oxidoreductase (HMR_9803)
   H+ + malonyl-CoA + NADPH -> H2O + NADP+ + 3-oxopropionyl-CoA  (system)

7. HMR 9804 (HMR_9804), EC 1.1.1.-
   H+ + NADPH + 3-oxopropionyl-CoA <-> 3-hydroxypropionyl-CoA + NADP+  (system)

8. HMR_4741, EC 3.1.2.4
   3-hydroxypropionyl-CoA + H2O -> CoA + hydracrylate  (system)

9. HMR_4497, EC 1.1.1.59
   hydracrylate + NAD+ -> 3-oxopropanoate + H+ + NADH  (system)

10. HMR_4282, EC 1.2.1.18, 1.2.1.27
   3-oxopropanoate + CoA + NAD+ -> acetyl-CoA + CO2 + H+ + NADH  (system)